Pyruvate metabolism in Enterococcus faecalis TX4248
Subsystem of AGORA2 Enterococcus faecalis TX4248, a genome-scale metabolic model of Enterococcus faecalis TX4248, version 2.01. It holds 24 reactions and 46 genes.

reaction | equation | compartment | EC | gene rule | PMID
3SCITMCOAHL: L-Citramalyl-CoA hydro-lyase | (3S)-citramalyl-CoA(5-) <-> H2O + itaconyl-CoA(5-) | cytosol | - | WP_025188058.1 | -
AACGLYDH: aldehyde dehydrogenase (aminoacetaldehyde, nad[c]) | Aminoacetaldehyde + H2O + NAD+ <-> Glycine + 2 H+ + NADH | cytosol | 1.2.1.3 | WP_002361555.1 | -
ACKr: acetate kinase | Acetate + ATP <-> Acetyl phosphate + ADP | cytosol | 2.7.2.1 | HMPREF9498_RS05180 or WP_002357064.1 | -
PTAr: phosphotransacetylase | Acetyl-CoA + phosphate <-> Acetyl phosphate + CoA | cytosol | 2.3.1.8 | WP_002355836.1 or HMPREF9498_RS04655 | -
ACTNR: (R)-Acetoin racemase | (R)-Acetoin <-> (S)-Acetoin | cytosol | - | WP_002354925.1 or HMPREF9498_RS16580 or HMPREF9498_RS18895 | -
ALCD19: alcohol dehydrogenase (glycerol) | D-Glyceraldehyde + H+ + NADH <-> Glycerol + NAD+ | cytosol | 1.1.1.1 | HMPREF9498_RS04410 or HMPREF9498_RS11320 or WP_002357501.1 or WP_002365378.1 or HMPREF9498_RS18340 | -
ALCD4: alcohol dehydrogenase (butanol) | butanol + NAD+ <-> Butanal + H+ + NADH | cytosol | 1.1.1.- | unknown gene and HMPREF9498_RS09625 | -
DHAPT: Dihydroxyacetone phosphotransferase | glycerone + Phosphoenolpyruvate -> Dihydroxyacetone phosphate + Pyruvate | cytosol | 2.7.1.121 | HMPREF9498_RS19350 or HMPREF9498_RS19350 or HMPREF9498_RS19340 or HMPREF9498_RS19345 | -
MGSA: Methylglyoxal Synthase | Dihydroxyacetone phosphate -> methylglyoxal + phosphate | cytosol | 4.2.3.3 | WP_002355823.1 or HMPREF9498_RS04605 | -
LGTHL: Lactoylglutathione Lyase | Reduced glutathione + methylglyoxal -> (R)-S-lactoylglutathionate(1-) | cytosol | 4.4.1.5 | WP_002358003.1 or HMPREF9498_RS08090 | -
GLYOX: Hydroxyacylglutathione Hydrolase | H2O + (R)-S-lactoylglutathionate(1-) -> Reduced glutathione + H+ + D-lactate | cytosol | 3.1.2.6 | HMPREF9498_RS17710 | -
2HEDCCL: 2-Hydroxyethylenedicarboxylate carboxy-lyase (pyruvate-forming) | CO2 + Pyruvate <-> enol-Oxaloacetate + H+ | cytosol | - | WP_002355939.1 | -
ACHBS: 2-aceto-2-hydroxybutanoate synthase | 2-Oxobutanoate + H+ + Pyruvate -> (S)-2-Aceto-2-hydroxybutanoate + CO2 | cytosol | 2.2.1.6 | WP_002357923.1 | -
PFL: pyruvate formate lyase | CoA + Pyruvate -> Acetyl-CoA + Formate | cytosol | 2.3.1.54 | HMPREF9498_RS18440 or HMPREF9498_RS18445 | -
ACALD: acetaldehyde dehydrogenase (acetylating) | Acetaldehyde + CoA + NAD+ <-> Acetyl-CoA + H+ + NADH | cytosol | 1.2.1.10 | WP_002365684.1 or (HMPREF9498_RS18385 or HMPREF9498_RS04410) | -
ACCOACL: Acetyl-CoA:carbon-dioxide ligase (ADP-forming) | Acetyl-CoA + Carboxybiotin-carboxyl-carrier protein -> Holocarboxylase (biotin covalent bound to Lys residue of apoC) + Malonyl-CoA | cytosol | 6.4.1.2 | HMPREF9498_RS06070 and HMPREF9498_RS06065 | -
POR4: Pyruvate-flavodoxin oxidoreductase (EC 1.2.7.-) | Acetyl-CoA + CO2 + Reduced ferredoxin <-> CoA + Oxidized ferredoxin + H+ + Pyruvate | cytosol | 1.2.7.1 | HMPREF9498_RS14965 or HMPREF9498_RS17320 | -
LCADi: Lactaldehyde Dehydrogenase | H2O + (S)-lactaldehyde + NAD+ -> 2 H+ + L-lactate + NADH | cytosol | 1.2.1.22 | HMPREF9498_RS06935 | -
LACL: S lactate acetaldehyde lyase formate forming | L-lactate -> Acetaldehyde + Formate | cytosol | - | HMPREF9498_RS09545 | -
L_LACD: L-Lactate dehydrogenase, irreversible | 2 Ferricytochrome c + L-lactate -> 2 Ferrocytochrome C + 2 H+ + Pyruvate | cytosol | - | HMPREF9498_RS06940 or WP_002356251.1 or WP_002358635.1 or HMPREF9498_RS05515 | -
L_LACD2: L-Lactate dehydrogenase (ubiquinone) | L-lactate + Ubiquinone-8 -> Pyruvate + Ubiquinol-8 | cytosol | 1.1.2.3 | HMPREF9498_RS06940 or WP_002356251.1 or HMPREF9498_RS05515 or WP_002358635.1 | -
L_LACD3: L-Lactate dehydrogenase (menaquinone) | L-lactate + Menaquinone 8 -> Menaquinol 8 + Pyruvate | cytosol | 1.1.2.3 | WP_002356251.1 or HMPREF9498_RS06940 or HMPREF9498_RS05515 or WP_002358635.1 | -
ME2: Malic Enzyme (NADP) | L-malate + NADP+ -> CO2 + NADPH + Pyruvate | cytosol | 1.1.1.40 | HMPREF9498_RS07790 | -
PPIACPT: Pyrophosphate:acetate phosphotransferase | Acetate + Diphosphate -> Acetyl phosphate + phosphate | cytosol | - | WP_002356592.1 or HMPREF9498_RS09390 or HMPREF9498_RS14220 or WP_002355590.1 or HMPREF9498_RS13055 or HMPREF9498_RS17240 | -

Genes: WP_002355939.1, WP_025188058.1, WP_002361555.1, WP_002365684.1, HMPREF9498_RS18385, HMPREF9498_RS04410, HMPREF9498_RS06070, HMPREF9498_RS06065, WP_002357923.1, HMPREF9498_RS05180, WP_002357064.1, WP_002354925.1, HMPREF9498_RS16580, HMPREF9498_RS18895, HMPREF9498_RS11320, WP_002357501.1, WP_002365378.1, HMPREF9498_RS18340, HMPREF9498_RS09625, HMPREF9498_RS19350, HMPREF9498_RS19340, HMPREF9498_RS19345, HMPREF9498_RS17710, HMPREF9498_RS09545, HMPREF9498_RS06935, WP_002358003.1, HMPREF9498_RS08090, HMPREF9498_RS06940, WP_002356251.1, WP_002358635.1, HMPREF9498_RS05515, HMPREF9498_RS07790, WP_002355823.1, HMPREF9498_RS04605, HMPREF9498_RS18440, HMPREF9498_RS18445, HMPREF9498_RS14965, HMPREF9498_RS17320, WP_002356592.1, HMPREF9498_RS09390, HMPREF9498_RS14220, WP_002355590.1, HMPREF9498_RS13055, HMPREF9498_RS17240, WP_002355836.1, HMPREF9498_RS04655